One subsystem of reconC (gabrielatof/MCF7-Fn-MetabolicModel), a genome-scale metabolic model of Homo sapiens: 22 reactions and 8 genes.

- dioxygen + H+ + NADH(2-) + alpha-linolenoyl-CoA → 2 H2O + NAD(1-) + (6Z,9Z,12Z,15Z)-octadecatetraenoyl-CoA(4-) in the cytoplasm. fatty acyl-CoA desaturase (n-C18:2CoA -> n-C18:3CoA) (EC 1.14.19.1), encoded by FADS2. for homo sapiens, noted to actually be NADH-cyt b5, using NADH at present NJ
- dioxygen + H+ + NADH(2-) + linoleoyl-CoA → 2 H2O + NAD(1-) + gamma-linolenoyl-CoA(4-) in the cytoplasm. fatty acyl-CoA desaturase (n-C18:2CoA -> n-C18:3CoA) (EC 1.14.99.25), encoded by FADS1 or FADS2. for homo sapiens, noted to actually be NADH-cyt b5, using NADH at present NJ
- dioxygen + 5 H+ + 4 NADPH(4-) + malonyl-CoA(5-) + gamma-linolenoyl-CoA(4-) → 3 H2O + 4 NADP(3-) + CO2 + coenzyme A(4-) + all-cis-icosa-8,11,14-trienoyl-CoA in the cytoplasm. fatty-acyl-CoA elongation (n-C18:3CoA) (EC 2.3.1.86), encoded by ELOVL4 or ELOVL2 or ELOVL6 or ELOVL5. PMID 11138005, 15189125. fatty acid elongation step NJ
- dioxygen + H+ + NADH(2-) + all-cis-icosa-8,11,14-trienoyl-CoA → 2 H2O + NAD(1-) + arachidonoyl-CoA(4-) in the cytoplasm. fatty acyl-CoA desaturase (n-C20:3CoA -> n-C20:4CoA) (EC 1.14.19.1), encoded by FADS1. for homo sapiens, noted to actually be NADH-cyt b5, using NADH at present NJ
- H+ + NADPH(4-) + 3-oxo-cis-9-octadecenoyl-CoA ⇌ NADP(3-) + 3(S)-hydroxy-cis-9-octadecenoyl-CoA in the cytoplasm. RE3242, no gene assigned. PMID 10970790.
- 3(S)-hydroxy-cis-9-octadecenoyl-CoA ⇌ H2O + trans,cis-2,9-octadecadienoyl-CoA in the cytoplasm. RE3243, no gene assigned. PMID 10970790, 11567032, 2114179.
- H+ + NADPH(4-) + trans,cis-2,9-octadecadienoyl-CoA ⇌ NADP(3-) + oleoyl-CoA(4-) in the cytoplasm. RE3244, no gene assigned. PMID 10970790. IT - fixed proton
- dioxygen + H+ + NADH(2-) + oleoyl-CoA(4-) → 2 H2O + NAD(1-) + linoelaidyl coenzyme A in the cytoplasm. fatty acyl-CoA desaturase (n-C18:1CoA -> n-C18:2CoA) (EC 1.14.99.25), encoded by FADS2. for homo sapiens, noted to actually be NADH-cyt b5, using NADH at present NJ
- 9 H+ + 6 NADPH(4-) + acetyl-CoA(4-) + 3 malonyl-CoA(5-) → 3 H2O + 6 NADP(3-) + 3 CO2 + 3 coenzyme A(4-) + octanoyl-CoA(4-) in the cytoplasm. fatty acyl-CoA synthase (n-C8:0CoA), lumped reaction (EC 2.3.1.86), encoded by FASN. PMID 11756679, 15507492, 2669958.
- 3 H+ + 2 NADPH(4-) + malonyl-CoA(5-) + octanoyl-CoA(4-) → H2O + 2 NADP(3-) + CO2 + coenzyme A(4-) + decanoyl-CoA(4-) in the cytoplasm. fatty acyl-CoA synthase (n-C10:0CoA) (EC 2.3.1.86), encoded by (ELOVL2 and ELOVL6 and ELOVL5 and FASN) or FASN. PMID 11756679, 15507492, 2669958.
- 3 H+ + 2 NADPH(4-) + malonyl-CoA(5-) + decanoyl-CoA(4-) → H2O + 2 NADP(3-) + CO2 + coenzyme A(4-) + lauroyl-CoA(4-) in the cytoplasm. fatty-acyl-CoA synthase (n-C12:0CoA) (EC 2.3.1.86), encoded by (ELOVL2 and ELOVL6 and ELOVL5 and FASN) or FASN. PMID 11756679, 15507492.
- 3 H+ + 2 NADPH(4-) + malonyl-CoA(5-) + lauroyl-CoA(4-) → H2O + 2 NADP(3-) + CO2 + coenzyme A(4-) + myristoyl-CoA(4-) in the cytoplasm. fatty-acyl-CoA synthase (n-C14:0CoA) (EC 2.3.1.86), encoded by (ELOVL2 and ELOVL6 and ELOVL5 and FASN) or FASN. PMID 11756679, 15507492, 2669958.
- 3 H+ + 2 NADPH(4-) + malonyl-CoA(5-) + myristoyl-CoA(4-) → H2O + 2 NADP(3-) + CO2 + coenzyme A(4-) + palmitoyl-CoA(4-) in the cytoplasm. fatty-acyl-CoA synthase (n-C16:0CoA) (EC 2.3.1.86), encoded by (ELOVL2 and ELOVL6 and ELOVL5 and FASN) or FASN. PMID 11756679, 15507492, 2669958.
- dioxygen + H+ + NADH(2-) + palmitoyl-CoA(4-) → 2 H2O + NAD(1-) + (E)-hexadec-2-enoyl-CoA(4-) in the cytoplasm. palmitoyl-CoA desaturase (n-C16:0CoA -> n-C16:1CoA) (EC 1.14.19.1), encoded by SCD. PMID 14967823. for homo sapiens, noted to actually be NADH-cyt b5, using NADH at present NJ
- 3 H+ + 2 NADPH(4-) + malonyl-CoA(5-) + palmitoyl-CoA(4-) → H2O + 2 NADP(3-) + CO2 + coenzyme A(4-) + stearoyl-CoA(4-) in the cytoplasm. fatty-acyl-CoA synthase (n-C18:0CoA) (EC 2.3.1.86), encoded by (ELOVL2 and ELOVL6 and ELOVL5 and FASN) or FASN. PMID 11756679, 15507492, 2669958.
- dioxygen + H+ + NADH(2-) + stearoyl-CoA(4-) → 2 H2O + NAD(1-) + oleoyl-CoA(4-) in the cytoplasm. stearoyl-CoA desaturase (n-C18:0CoA -> n-C18:1CoA) (EC 1.14.19.1), encoded by SCD. PMID 14967823. for homo sapiens, noted to actually be NADH-cyt b5, using NADH at present NJ
- dioxygen + H+ + NADH(2-) + stearoyl-CoA(4-) → 2 H2O + NAD(1-) + (11E)-octadecenoyl-CoA(4-) in the cytoplasm. stearoyl-CoA desaturase (n-C18:0CoA -> n-C18:1CoA) (EC 1.14.19.1), encoded by SCD. PMID 14967823. for homo sapiens, noted to actually be NADH-cyt b5, using NADH at present NJ
- dioxygen + H+ + NADH(2-) + (11E)-octadecenoyl-CoA(4-) → 2 H2O + NAD(1-) + linoelaidyl coenzyme A in the cytoplasm. fatty acyl-CoA desaturase (n-C18:1CoA -> n-C18:2CoA) (EC 1.14.19.1), encoded by FADS2. for homo sapiens, noted to actually be NADH-cyt b5, using NADH at present NJ
- dioxygen + H+ + NADH(2-) + stearoyl-CoA(4-) → 2 H2O + NAD(1-) + trans-2-octadecenoyl-CoA in the cytoplasm. stearoyl-CoA desaturase (n-C18:0CoA -> n-C18:1CoA) (EC 1.14.19.1), encoded by SCD. PMID 14967823. for homo sapiens, noted to actually be NADH-cyt b5, using NADH at present NJ
- dioxygen + H+ + NADH(2-) + trans-2-octadecenoyl-CoA → 2 H2O + NAD(1-) + linoelaidyl coenzyme A in the cytoplasm. fatty acyl-CoA desaturase (n-C18:1CoA -> n-C18:2CoA) (EC 1.14.99.25), encoded by FADS2. for homo sapiens, noted to actually be NADH-cyt b5, using NADH at present NJ
- H+ + NADPH(4-) + trans-2-octadecenoyl-CoA → NADP(3-) + stearoyl-CoA(4-) in the cytoplasm. RE0583, no gene assigned. PMID 10479480.
- H+ + malonyl-CoA(5-) + palmitoleoyl-CoA(4-) → CO2 + coenzyme A(4-) + 3-oxo-cis-9-octadecenoyl-CoA in the cytoplasm. RE3241, encoded by ELOVL4 or ELOVL2 or ELOVL6 or ELOVL5. PMID 10970790.

Subsystem: Fatty acid synthesis